One subsystem of AGORA2 Escherichia coli KTE58, a genome-scale metabolic model of Escherichia coli KTE58, version 2.01: 12 reactions and 22 genes.

reaction | equation | compartment | EC | gene rule | PMID
Alanyl Aminopeptidase (Cys-Gly) | L-cysteinylglycine + H2O => L-cysteine + Glycine | cytosol | 3.4.11.1, 3.4.11.2, 3.4.11.23, 3.4.13.-, 3.4.13.18 | (A1SO_RS20165 or WP_001018194.1) or A1SO_RS21850 or A1SO_RS09450 or A1SO_RS16695 or A1SO_RS19715 or A1SO_RS17320 or (WP_000133562.1 or A1SO_RS08860) or (A1SO_RS21315 or A1SO_RS17320) | -
Gamma-Glutamylcysteine Synthetase | ATP + L-cysteine + L-glutamate => ADP + gamma-L-Glutamyl-L-cysteine + H+ + phosphate | cytosol | 6.3.2.2 | A1SO_RS07945 or WP_000611804.1 | -
Glutathione Synthetase | ATP + gamma-L-Glutamyl-L-cysteine + Glycine => ADP + Reduced glutathione + H+ + phosphate | cytosol | 6.3.2.3 | A1SO_RS06630 or WP_000593260.1 | -
Glutathione: 15-HPETE oxidoreductase | 15(S)-HPETE(1-) + 2 Reduced glutathione <=> Oxidized glutathione + H2O + (15S)-15-Hydroxy-5,8,11-cis-13-trans-eicosatetraenoate | cytosol | - | A1SO_RS13000 or WP_001154198.1 | -
glutathione disulfide reductase | 2 Reduced glutathione + NADP+ <=> Oxidized glutathione + H+ + NADPH | cytosol | 1.8.1.7 | A1SO_RS03500 | -
Glutathione Peroxidase | 2 Reduced glutathione + Hydrogen peroxide => Oxidized glutathione + 2 H2O | cytosol | 1.11.1.9 | (A1SO_RS13000 or WP_001154198.1) or (WP_001154198.1 or A1SO_RS13000) | -
Glutathione:poly(4-glutamyl-cysteinyl)glycine 4-glutamylcysteinyltransferase | (gamma-Glutamylcysteine)n-glycine + Reduced glutathione <=> [Glu(-Cys)]n+1-Gly + Glycine | cytosol | - | WP_000595136.1 | -
5-Oxoproline Amidohydrolase (ATP-Hydrolysing) (Ir) | 5-oxoprolinate + ATP + 2 H2O => ADP + L-glutamate + H+ + phosphate | cytosol | 3.5.2.9 | WP_000105562.1 or A1SO_RS06675 | -
(5-Glutamyl)-peptide:amino-acid 5-glutamyltransferase | L-3-Cyanoalanine + L-glutamate + H+ <=> gamma-Glutamyl-beta-cyanoalanine + H2O | cytosol | 2.3.2.2 | A1SO_RS03800 | -
(5-Glutamyl)-peptide:amino-acid 5-glutamyltransferase | L-3-Cyanoalanine + L-glutamate + 2 H+ => gamma-Glutamyl-3-aminopropiononitrile + CO2 + H2O | cytosol | 2.3.2.2 | A1SO_RS03800 | -
Gamma-glutamyltransferase | L-cysteinylglycine + L-glutamate => Reduced glutathione + H2O | cytosol | 2.3.2.2 | A1SO_RS03800 | -
trypanothione:hydroperoxide oxidoreductase | N1,N8-Bis(glutathionyl)spermidine + Hydroperoxide <=> H2O + ROH + Trypanothione disulfide | cytosol | - | WP_001068682.1 | -

Subsystem: Glutathione metabolism